A KEGG organism pathway
Organism: Streptococcus pneumoniae gamPNI0373 (virulent serotype 1) (Prokaryotes > Bacteria > Bacilli > Streptococcus)
Projected from a reference pathway through KEGG orthologs, so not all of it need apply to this organism.

[Reaction sequence 1]
(1) L-Aspartate => 4-Phospho-L-aspartate. ATP + L-Aspartate <=> ADP + 4-Phospho-L-aspartate (R00480, EC 2.7.2.4). Catalysed by aspartate kinase: lysC (HMPREF1038_00457).
(2) 4-Phospho-L-aspartate => L-Aspartate 4-semialdehyde. L-Aspartate 4-semialdehyde + Orthophosphate + NADP+ <=> 4-Phospho-L-aspartate + NADPH + H+ (R02291, EC 1.2.1.11). Catalysed by aspartate-semialdehyde dehydrogenase: asd (HMPREF1038_01171).
(3) L-Aspartate 4-semialdehyde <=> L-Homoserine. L-Homoserine + NAD+ <=> L-Aspartate 4-semialdehyde + NADH + H+ (R01773, EC 1.1.1.3). Catalysed by homoserine dehydrogenase: hom (HMPREF1038_01349). Alternatively: L-Homoserine + NADP+ <=> L-Aspartate 4-semialdehyde + NADPH + H+ (R01775, EC 1.1.1.3). Catalysed by homoserine dehydrogenase: hom.
(4) L-Homoserine => O-Phospho-L-homoserine. ATP + L-Homoserine <=> ADP + O-Phospho-L-homoserine (R01771, EC 2.7.1.39). Catalysed by homoserine kinase: thrB (HMPREF1038_01348).
(5) O-Phospho-L-homoserine => L-Threonine. O-Phospho-L-homoserine + H2O <=> L-Threonine + Orthophosphate (R01466, EC 4.2.3.1). Catalysed by threonine synthase: HMPREF1038_02063.

[Further reactions]
- Glycine <=> L-Serine. 5,10-Methylenetetrahydrofolate + Glycine + H2O <=> Tetrahydrofolate + L-Serine (R00945, EC 2.1.2.1). Catalysed by glycine hydroxymethyltransferase: glyA (HMPREF1038_01162).
- L-Serine => Pyruvate. L-Serine <=> Pyruvate + Ammonia (R00220, EC 4.3.1.17, 4.3.1.19). Catalysed by L-serine dehydratase: HMPREF1038_00166, HMPREF1038_00167; threonine dehydratase: ilvA (HMPREF1038_00491).
- Dihydrolipoylprotein => Lipoylprotein. Dihydrolipoylprotein + NAD+ <=> Lipoylprotein + NADH + H+ (R03815, EC 1.8.1.4). Catalysed by dihydrolipoyl dehydrogenase: HMPREF1038_01035.
- L-Allothreonine => L-2-Amino-3-oxobutanoic acid. L-Allothreonine + NADP+ <=> L-2-Amino-3-oxobutanoic acid + NADPH + H+ (R10851, EC 1.1.1.381). Catalysed by 3-hydroxy acid dehydrogenase / malonic semialdehyde reductase: HMPREF1038_01901.
- L-Threonine => 2-Oxobutanoate. L-Threonine <=> 2-Oxobutanoate + Ammonia (R00996, EC 4.3.1.19). Catalysed by threonine dehydratase: ilvA.
- L-Serine => L-Tryptophan. L-Serine + Indoleglycerol phosphate <=> L-Tryptophan + D-Glyceraldehyde 3-phosphate + H2O (R02722, EC 4.2.1.20). Catalysed by tryptophan synthase alpha chain: trpA (HMPREF1038_01785); tryptophan synthase beta chain: trpB (HMPREF1038_01786).
- D-Glycerate => 2-Phospho-D-glycerate. D-Glycerate + ATP <=> 2-Phospho-D-glycerate + ADP (R08572, EC 2.7.1.165). Catalysed by glycerate 2-kinase: HMPREF1038_01052.
- 2-Phospho-D-glycerate <=> 3-Phospho-D-glycerate (R01518, EC 5.4.2.11). Catalysed by 2,3-bisphosphoglycerate-dependent phosphoglycerate mutase: gpmA (HMPREF1038_01640).

Name of this pathway: Glycine, serine and threonine metabolism - Streptococcus pneumoniae gamPNI0373 (virulent serotype 1)
KEGG pathway spng00260
Class: Metabolism > Amino acid metabolism

[Modules complete in this genome]
- Threonine biosynthesis, aspartate => homoserine => threonine (M00018)
